The Consensus Genome-Scale Metabolic Model of Yeast (hongzhonglu/digital_cell_course): Biosynthesis of unsaturated fatty acids
Organism: Saccharomyces cerevisiae S288C
29 reactions and 6 genes.

- H+ + 3-oxotetradecanoyl-CoA + NADPH -> NADP(+) + (S)-3-hydroxytetradecanoyl-CoA in the endoplasmic reticulum membrane. B-ketoacyl-CoA reductase ((S)-3-hydroxytetradecanoyl-CoA) (EC 1.1.1.330), encoded by IFA38 [YBR159W]. PMID 22345606.
- (S)-3-hydroxytetradecanoyl-CoA <-> H2O + trans-tetradec-2-enoyl-CoA in the endoplasmic reticulum membrane. B-hydroxyacyl-CoA dehydratase (trans-tetradec-2-enoyl-CoA) (EC 4.2.1.134), encoded by PHS1 [YJL097W]. PMID 22345606.
- H+ + NADPH + trans-tetradec-2-enoyl-CoA -> myristoyl-CoA + NADP(+) in the endoplasmic reticulum membrane. trans-2-enoyl-CoA reductase (n-C14:0CoA) (EC 1.3.1.93), encoded by TSC13 [YDL015C]. PMID 22345606.
- H+ + 3-oxopalmitoyl-CoA + NADPH -> NADP(+) + (S)-3-hydroxypalmitoyl-CoA in the endoplasmic reticulum membrane. B-ketoacyl-CoA reductase ((S)-3-hydroxypalmitoyl-CoA) (EC 1.1.1.330), encoded by IFA38 [YBR159W]. PMID 22345606.
- (S)-3-hydroxypalmitoyl-CoA <-> H2O + trans-hexadec-2-enoyl-CoA in the endoplasmic reticulum membrane. B-hydroxyacyl-CoA dehydratase (trans-hexadec-2-enoyl-CoA) (EC 4.2.1.134), encoded by PHS1 [YJL097W]. PMID 22345606.
- H+ + NADPH + trans-hexadec-2-enoyl-CoA -> palmitoyl-CoA + NADP(+) in the endoplasmic reticulum membrane. trans-2-enoyl-CoA reductase (n-C16:0CoA) (EC 1.3.1.93), encoded by TSC13 [YDL015C]. PMID 22345606.
- malonyl-CoA + H+ + palmitoyl-CoA -> CO2 + CoA + 3-oxooctadecanoyl-CoA in the endoplasmic reticulum membrane. elongase II (3-oxooctadecanoyl-CoA) (EC 2.3.1.199), encoded by ELO2 [YCR034W]. PMID 22345606.
- H+ + 3-oxooctadecanoyl-CoA + NADPH -> NADP(+) + 3-hydroxyoctadecanoyl-CoA in the endoplasmic reticulum membrane. B-ketoacyl-CoA reductase (3-hydroxyoctadecanoyl-CoA) (EC 1.1.1.330), encoded by IFA38 [YBR159W]. PMID 22345606.
- 3-hydroxyoctadecanoyl-CoA <-> H2O + trans-octadec-2-enoyl-CoA in the endoplasmic reticulum membrane. B-hydroxyacyl-CoA dehydratase (trans-octadec-2-enoyl-CoA) (EC 4.2.1.134), encoded by PHS1 [YJL097W]. PMID 22345606.
- H+ + NADPH + trans-octadec-2-enoyl-CoA -> stearoyl-CoA + NADP(+) in the endoplasmic reticulum membrane. trans-2-enoyl-CoA reductase (n-C18:0CoA) (EC 1.3.1.93), encoded by TSC13 [YDL015C]. PMID 22345606.
- malonyl-CoA + H+ + stearoyl-CoA -> CO2 + CoA + 3-oxoicosanoyl-CoA in the endoplasmic reticulum membrane. elongase II or III (3-oxoicosanoyl-CoA) (EC 2.3.1.199), encoded by ELO2 [YCR034W] or ELO3 [YLR372W]. PMID 22345606.
- H+ + 3-oxoicosanoyl-CoA + NADPH -> NADP(+) + 3-hydroxyicosanoyl-CoA in the endoplasmic reticulum membrane. B-ketoacyl-CoA reductase (3-hydroxyicosanoyl-CoA) (EC 1.1.1.330), encoded by IFA38 [YBR159W]. PMID 22345606.
- 3-hydroxyicosanoyl-CoA <-> H2O + trans-icos-2-enoyl-CoA in the endoplasmic reticulum membrane. B-hydroxyacyl-CoA dehydratase (trans-icos-2-enoyl-CoA) (EC 4.2.1.134), encoded by PHS1 [YJL097W]. PMID 22345606.
- H+ + NADPH + trans-icos-2-enoyl-CoA -> icosanoyl-CoA + NADP(+) in the endoplasmic reticulum membrane. trans-2-enoyl-CoA reductase (n-C20:0CoA) (EC 1.3.1.93), encoded by TSC13 [YDL015C]. PMID 22345606.
- malonyl-CoA + H+ + icosanoyl-CoA -> CO2 + CoA + 3-oxodocosanoyl-CoA in the endoplasmic reticulum membrane. elongase II or III (3-oxodocosanoyl-CoA) (EC 2.3.1.199), encoded by ELO2 [YCR034W] or ELO3 [YLR372W]. PMID 22345606.
- H+ + 3-oxodocosanoyl-CoA + NADPH -> NADP(+) + 3-hydroxydocosanoyl-CoA in the endoplasmic reticulum membrane. B-ketoacyl-CoA reductase (3-hydroxydocosanoyl-CoA) (EC 1.1.1.330), encoded by IFA38 [YBR159W]. PMID 22345606.
- 3-hydroxydocosanoyl-CoA <-> H2O + trans-docos-2-enoyl-CoA in the endoplasmic reticulum membrane. B-hydroxyacyl-CoA dehydratase (trans-docos-2-enoyl-CoA) (EC 4.2.1.134), encoded by PHS1 [YJL097W]. PMID 22345606.
- H+ + NADPH + trans-docos-2-enoyl-CoA -> docosanoyl-CoA + NADP(+) in the endoplasmic reticulum membrane. trans-2-enoyl-CoA reductase (n-C22:0CoA) (EC 1.3.1.93), encoded by TSC13 [YDL015C]. PMID 22345606.
- malonyl-CoA + H+ + docosanoyl-CoA -> CO2 + CoA + 3-oxotetracosanoyl-CoA in the endoplasmic reticulum membrane. elongase II or III (3-oxotetracosanoyl-CoA) (EC 2.3.1.199), encoded by ELO2 [YCR034W] or ELO3 [YLR372W]. PMID 22345606.
- H+ + 3-oxotetracosanoyl-CoA + NADPH -> NADP(+) + 3-hydroxytetracosanoyl-CoA in the endoplasmic reticulum membrane. B-ketoacyl-CoA reductase (3-hydroxytetracosanoyl-CoA) (EC 1.1.1.330), encoded by IFA38 [YBR159W]. PMID 22345606. MetaNetX ID curated (PR #220)
- 3-hydroxytetracosanoyl-CoA -> H2O + trans-tetracos-2-enoyl-CoA in the endoplasmic reticulum membrane. B-hydroxyacyl-CoA dehydratase (trans-tetracos-2-enoyl-CoA) (EC 4.2.1.134), encoded by PHS1 [YJL097W]. PMID 22345606. MetaNetX ID curated (PR #220) | rxnDirection curated (PR #227)
- H+ + NADPH + trans-tetracos-2-enoyl-CoA -> tetracosanoyl-CoA + NADP(+) in the endoplasmic reticulum membrane. trans-2-enoyl-CoA reductase (n-C24:0CoA) (EC 1.3.1.93), encoded by TSC13 [YDL015C]. PMID 22345606.
- malonyl-CoA + H+ + tetracosanoyl-CoA -> CO2 + CoA + 3-oxohexacosanoyl-CoA in the endoplasmic reticulum membrane. elongase III (3-oxohexacosanoyl-CoA) (EC 2.3.1.199), encoded by ELO3 [YLR372W]. PMID 22345606.
- H+ + 3-oxohexacosanoyl-CoA + NADPH -> NADP(+) + (S)-3-hydroxyhexacosanoyl-CoA in the endoplasmic reticulum membrane. B-ketoacyl-CoA reductase ((S)-3-hydroxyhexacosanoyl-CoA) (EC 1.1.1.330), encoded by IFA38 [YBR159W]. PMID 22345606.
- (S)-3-hydroxyhexacosanoyl-CoA <-> H2O + trans-hexacos-2-enoyl-CoA in the endoplasmic reticulum membrane. B-hydroxyacyl-CoA dehydratase (trans-hexacos-2-enoyl-CoA) (EC 4.2.1.134), encoded by PHS1 [YJL097W]. PMID 22345606.
- H+ + NADPH + trans-hexacos-2-enoyl-CoA -> NADP(+) + hexacosanoyl-CoA in the endoplasmic reticulum membrane. trans-2-enoyl-CoA reductase (n-C26:0CoA) (EC 1.3.1.93), encoded by TSC13 [YDL015C]. PMID 22345606.
- H+ + stearoyl-CoA + oxygen + NADH -> 2 H2O + NAD + oleoyl-CoA in the endoplasmic reticulum membrane. stearoyl-CoA desaturase (n-C18:0CoA -> n-C18:1CoA), ER membrane (EC 1.14.19.1), encoded by OLE1 [YGL055W]. PMID 22345606.
- H+ + palmitoyl-CoA + oxygen + NADH -> 2 H2O + palmitoleoyl-CoA(4-) + NAD in the endoplasmic reticulum membrane. palmitoyl-CoA desaturase (n-C16:0CoA -> n-C16:1CoA), ER membrane (EC 1.14.19.1), encoded by OLE1 [YGL055W]. PMID 22345606.
- H2O + trans-2,cis-9-octadecadienoyl-CoA -> CoA + H+ + (9Z,12Z)-octadecadienoate in the cytoplasm. palmitoyl-CoA hydrolase (EC 3.1.2.-, 3.1.2.2), no gene assigned. metabolites observed in metabolomics data (PR #156)

Genes: ELO2, ELO3, IFA38, PHS1, TSC13, OLE1